Unassigned in Ruminococcus bicirculans ERR1022350
Subsystem of AGORA2 Ruminococcus bicirculans ERR1022350, a genome-scale metabolic model of Ruminococcus bicirculans ERR1022350, version 2.01. It holds 3 reactions and 3 genes.

- H+ + Oxaloacetate -> CO2 + Pyruvate in the cytosol. Oxaloacetate Decarboxylase (EC 1.1.1.38, 1.1.1.40, 4.1.1.-, 4.1.1.3), encoded by ERR1022350.contigs.RAST.CDS.2862 or ERR1022350.contigs.RAST.CDS.2835.
- Isocitrate + NADP+ <-> oxalatosuccinate(3-) + H+ + NADPH in the cytosol. Isocitrate:NADP+ Oxidoreductase (Decarboxylating) Ec:1.1.1.42, encoded by ERR1022350.contigs.RAST.CDS.1834.
- oxalatosuccinate(3-) + H+ -> 2-Oxoglutarate + CO2 in the cytosol. Oxalosuccinate:NADP+ Oxidoreductase (Decarboxylating) Ec:1.1.1.42, encoded by ERR1022350.contigs.RAST.CDS.1834.

Genes: ERR1022350.contigs.RAST.CDS.2862, ERR1022350.contigs.RAST.CDS.2835, ERR1022350.contigs.RAST.CDS.1834